KBase model GCF_000020725.1: beta-Alanine metabolism
Organism: Citrifermentans bemidjiense Bem
4 reactions and 5 genes.
The model file names no subsystems; reactions are grouped by the subsystem or pathway that their identifiers have in BiGG, VMH, KEGG or MetaCyc, so a group may be only a fragment of its pathway.

1. 3-Hydroxypropionyl-CoA hydro-lyase, EC 4.2.1.116, 4.2.1.17
   3-Hydroxypropanoyl-CoA ⇌ H2O + Acrylyl-CoA  (cytosol)
   Genes: GBEM_RS07200 and GBEM_RS07255

2. L-aspartate 1-carboxy-lyase (beta-alanine-forming), EC 4.1.1.11, 4.1.1.15
   L-Aspartate + H+ → CO2 + beta-Alanine  (cytosol)
   Genes: GBEM_RS15025

3. 3-aminopropanal:NAD+ oxidoreductase, EC 1.2.1.-, 1.2.1.19, 1.2.1.3
   NADH + 2 H+ + beta-Alanine ⇌ H2O + NAD + 3-Aminopropanal  (cytosol)
   Genes: GBEM_RS02070

4. (R)-Pantoate:beta-alanine ligase (AMP-forming), EC 6.3.2.1
   ATP + beta-Alanine + Pantoate → PPi + AMP + 2 H+ + PAN  (cytosol)
   Genes: GBEM_RS15030